Butanoate metabolism - Salmonella enterica subsp. enterica serovar Typhi Ty2
KEGG pathway stt00650
Organism: Salmonella enterica subsp. enterica serovar Typhi Ty2 (Prokaryotes > Bacteria > Enterobacteria > Salmonella)
Genes are placed on KEGG's reference pathway by orthology. The organism may not use every step.
Class: Metabolism > Carbohydrate metabolism

GABA (gamma-Aminobutyrate) shunt (module M00027, partly present)
1) L-Glutamate => 4-Aminobutanoate. Reaction R00261. No gene is listed for this step.
2) 4-Aminobutanoate <=> Succinate semialdehyde. 4-Aminobutanoate + 2-Oxoglutarate <=> Succinate semialdehyde + L-Glutamate (R01648, EC 2.6.1.19). Catalysed by 4-aminobutyrate aminotransferase / (S)-3-amino-2-methylpropionate transaminase / 5-aminovalerate transaminase: gabT (t2687).
3) Succinate semialdehyde => Succinate. Succinate semialdehyde + NAD+ + H2O <=> Succinate + NADH + H+ (R00713, EC 1.2.1.16, 1.2.1.24). Catalysed by succinate-semialdehyde dehydrogenase / glutarate-semialdehyde dehydrogenase: gabD (t2686); succinate-semialdehyde dehydrogenase: t1445. Alternatively: Succinate semialdehyde + NADP+ + H2O <=> Succinate + NADPH + H+ (R00714, EC 1.2.1.16, 1.2.1.79). Catalysed by succinate-semialdehyde dehydrogenase / glutarate-semialdehyde dehydrogenase: gabD; succinate-semialdehyde dehydrogenase: t1445.

Further reactions
Acetyl-CoA <=> Acetoacetyl-CoA. 2 Acetyl-CoA <=> CoA + Acetoacetyl-CoA (R00238, EC 2.3.1.9). Catalysed by acetyl-CoA C-acetyltransferase: yqeF (t2929).
Succinate <=> Fumarate. Quinone + Succinate <=> Hydroquinone + Fumarate (R02164, EC 1.3.5.1). Catalysed by succinate dehydrogenase flavoprotein subunit: sdhA (t2142); succinate dehydrogenase iron-sulfur subunit: sdhB (t2141); succinate dehydrogenase cytochrome b subunit: sdhC (t2144); succinate dehydrogenase membrane anchor subunit: sdhD (t2143); succinate dehydrogenase flavoprotein subunit: frdA (t4395); succinate dehydrogenase iron-sulfur subunit: frdB (t4394); succinate dehydrogenase subunit C: frdC (t4393); succinate dehydrogenase subunit D: frdD (t4392).
Pyruvate => Acetyl-CoA. Acetyl-CoA + Formate <=> CoA + Pyruvate (R00212, EC 2.3.1.54). Catalysed by formate C-acetyltransferase: pflB (t1961), tdcE (t3161).
Pyruvate => (S)-2-Acetolactate. (S)-2-Acetolactate + CO2 <=> 2 Pyruvate (R00226, EC 2.2.1.6). Catalysed by acetolactate synthase I/II/III large subunit: ilvI (t0120), ilvG (t3397), ilvB (t3722); acetolactate synthase I/III small subunit: ilvH (t0121), ilvN (t3723); acetolactate synthase II small subunit: ilvM (t3396).
Pyruvate => Acetyl-CoA. 2 Reduced ferredoxin + Acetyl-CoA + CO2 + 2 H+ <=> 2 Oxidized ferredoxin + Pyruvate + CoA (R01196, EC 1.2.7.1). Catalysed by pyruvate-ferredoxin/flavodoxin oxidoreductase: t1553.
Butanal => Butanoyl-CoA. Butanal + CoA + NAD+ <=> Butanoyl-CoA + NADH + H+ (R01172, EC 1.2.1.10). Catalysed by acetaldehyde dehydrogenase / alcohol dehydrogenase: adh (t1660).
Crotonoyl-CoA <=> (S)-3-Hydroxybutanoyl-CoA. (S)-3-Hydroxybutanoyl-CoA <=> Crotonoyl-CoA + H2O (R03026, EC 4.2.1.17). Catalysed by 3-hydroxyacyl-CoA dehydrogenase / enoyl-CoA hydratase / 3-hydroxybutyryl-CoA epimerase: t0476; 3-hydroxyacyl-CoA dehydrogenase / enoyl-CoA hydratase / 3-hydroxybutyryl-CoA epimerase / enoyl-CoA isomerase: fadB (t3315).
(S)-3-Hydroxybutanoyl-CoA <=> Acetoacetyl-CoA. (S)-3-Hydroxybutanoyl-CoA + NAD+ <=> Acetoacetyl-CoA + NADH + H+ (R01975, EC 1.1.1.35). Catalysed by 3-hydroxyacyl-CoA dehydrogenase / enoyl-CoA hydratase / 3-hydroxybutyryl-CoA epimerase: t0476; 3-hydroxyacyl-CoA dehydrogenase / enoyl-CoA hydratase / 3-hydroxybutyryl-CoA epimerase / enoyl-CoA isomerase: fadB.
(S)-3-Hydroxybutanoyl-CoA <=> (R)-3-Hydroxybutanoyl-CoA (R03276, EC 5.1.2.3). Catalysed by 3-hydroxyacyl-CoA dehydrogenase / enoyl-CoA hydratase / 3-hydroxybutyryl-CoA epimerase: t0476; 3-hydroxyacyl-CoA dehydrogenase / enoyl-CoA hydratase / 3-hydroxybutyryl-CoA epimerase / enoyl-CoA isomerase: fadB.
4-Hydroxybutanoic acid <=> Succinate semialdehyde. 4-Hydroxybutanoic acid + NAD+ <=> Succinate semialdehyde + NADH + H+ (R01644, EC 1.1.1.61). Catalysed by 4-hydroxybutyrate dehydrogenase / sulfolactaldehyde 3-reductase: yihU (t3598).
Glutaconyl-1-CoA => Crotonoyl-CoA. Glutaconyl-1-CoA <=> Crotonoyl-CoA + CO2 (R03028, EC 1.3.8.6, 7.2.4.5). Catalysed by carboxybiotin decarboxylase: oadB (t0056), oadB (t3266).

Compounds on the reference map, across all species
Pyruvate; Acetyl-CoA; L-Glutamate; 2-Oxoglutarate; Succinate; Succinyl-CoA; Fumarate; Methanol; Butanoyl-CoA; Acetoacetate; Acetone; Succinate semialdehyde; Butanoic acid; Acetoacetyl-CoA; 4-Aminobutanoate; (S)-3-Hydroxy-3-methylglutaryl-CoA; (R)-Malate; Diacetyl; (R)-Acetoin; Crotonoyl-CoA; 4-Hydroxybutanoic acid; (R)-3-Hydroxybutanoate; (S)-3-Hydroxybutanoyl-CoA; Maleic acid; Butanal; (S)-Acetoin; Propan-2-ol; Vinylacetyl-CoA; Glutaconyl-1-CoA; Butanoylphosphate; 2-Hydroxyglutarate; (R,R)-Butane-2,3-diol; (S,S)-Butane-2,3-diol; 2-Hydroxyglutaryl-CoA; (R)-3-Hydroxybutanoyl-CoA; (R)-3-((R)-3-Hydroxybutanoyloxy)butanoate; (S)-2-Acetolactate; 1-Butanol; Poly-beta-hydroxybutyrate; 3-Butynoate; 3-Butyn-1-al; 3-Butyn-1-ol; 4-Hydroxybutyryl-CoA; Methyl acetate; meso-2,3-Butanediol; Propane; Butane

Related pathways
Glycolysis / Gluconeogenesis; Citrate cycle (TCA cycle); Alanine, aspartate and glutamate metabolism; Arginine and proline metabolism; Pyruvate metabolism; Vitamin B6 metabolism
